One subsystem of Lactobacillus equi DSM 15833 = JCM 10991 (Tjmoutinho/Lactobacillus), a genome-scale metabolic model of Ligilactobacillus equi DSM 15833 = JCM 10991: 7 reactions and 4 genes.
The model file names no subsystems; reactions are grouped by the subsystem or pathway that their identifiers have in BiGG, VMH, KEGG or MetaCyc, so a group may be only a fragment of its pathway.

1. N6-Acetyl-LL-2,6-diaminoheptanedioate amidohydrolase, EC 3.5.1.47
   H2O + N-acetyl-LL-2,6-diaminopimelate ⇌ Acetate + LL-2,6-Diaminopimelate  (cytosol)
   Genes: 1423740_._3_._peg_._1828

2. LL-2,6-Diaminoheptanedioate 2-epimerase, EC 5.1.1.7
   LL-2,6-Diaminopimelate ⇌ meso-2,6-Diaminopimelate  (cytosol)
   Genes: 1423740_._3_._peg_._681

3. meso-2,6-diaminoheptanedioate carboxy-lyase (L-lysine-forming), EC 4.1.1.20
   H+ + meso-2,6-Diaminopimelate ⇌ CO2 + L-Lysine  (cytosol)
   Genes: 1423740_._3_._peg_._583

4. UDP-N-acetylmuramoyl-L-alanyl-D-glutamate:(L)-meso-2,6-diaminoheptanedioate gamma-ligase (ADP-forming), EC 6.3.2.13
   ATP + meso-2,6-Diaminopimelate + UDP-N-acetylmuramoyl-L-alanyl-D-glutamate → ADP + Phosphate + H+ + UDP-N-acetylmuramoyl-L-alanyl-D-gamma-glutamyl-meso-2-6-diaminopimelate  (cytosol)

5. UDP-N-acetylmuramoyl-L-alanyl-D-glutamyl-meso-2,6-diaminoheptanedioate:D-alanyl-D-alanine ligase(ADP-forming), EC 6.3.2.10, 6.3.2.15
   ATP + Ala-Ala + UDP-N-acetylmuramoyl-L-alanyl-D-gamma-glutamyl-meso-2-6-diaminopimelate → ADP + Phosphate + H+ + UDP-N-acetylmuramoyl-L-alanyl-D-glutamyl-6-carboxy-L-lysyl-D-alanyl- D-alanine  (cytosol)

6. rxn03012, EC 3.5.99.-
   L-2-Amino-6-oxopimelate → H2O + H+ + tetrahydrodipicolinate  (cytosol)

7. Acetyl-CoA:L-2,3,4,5-tetrahydrodipicolinate N2-acetyltransferase, EC 2.3.1.89
   H2O + Acetyl-CoA + tetrahydrodipicolinate ⇌ CoA + L-2-Acetamido-6-oxopimelate  (cytosol)
   Genes: 1423740_._3_._peg_._1827

Genes: 1423740_._3_._peg_._1827, 1423740_._3_._peg_._681, 1423740_._3_._peg_._1828, 1423740_._3_._peg_._583

Subsystem: Lysine biosynthesis